# Pyrimidine metabolism - Elizabethkingia sp. JS20170427COW
KEGG pathway elt00240
Organism: Elizabethkingia sp. JS20170427COW (Prokaryotes > Bacteria > Bacteroidota > Elizabethkingia)
Genes are placed on KEGG's reference pathway by orthology. The organism may not use every step.
Class: Metabolism > Nucleotide metabolism

## Pyrimidine ribonucleotide biosynthesis, UMP => UDP/UTP,CDP/CTP (module M00052, complete in this genome)
1. UMP <=> UDP. ATP + UMP <=> ADP + UDP (R00158, EC 2.7.4.22). Catalysed by uridylate kinase: FGE20_01735.
2. UDP <=> UTP. ATP + UDP <=> ADP + UTP (R00156, EC 2.7.4.6). Catalysed by nucleoside-diphosphate kinase: FGE20_00885.
3. UTP => CTP. ATP + UTP + Ammonia <=> ADP + Orthophosphate + CTP (R00571, EC 6.3.4.2). Catalysed by CTP synthase: FGE20_03250. Alternatively: ATP + UTP + L-Glutamine + H2O <=> ADP + Orthophosphate + CTP + L-Glutamate (R00573, EC 6.3.4.2). Catalysed by CTP synthase: FGE20_03250.
4. CTP <=> CDP. ATP + CDP <=> ADP + CTP (R00570, EC 2.7.4.6). Catalysed by nucleoside-diphosphate kinase: FGE20_00885.

## Deoxyribonucleotide biosynthesis, ADP/GDP/CDP/UDP => dATP/dGTP/dCTP/dUTP (module M00053, complete in this genome)
1. ADP => dADP. dADP + Thioredoxin disulfide + H2O <=> Thioredoxin + ADP (R02017, EC 1.17.4.1). Catalysed by ribonucleoside-diphosphate reductase alpha chain: FGE20_02680, FGE20_08970; ribonucleoside-diphosphate reductase beta chain: FGE20_02685.
2. dADP => dATP. ATP + dADP <=> ADP + dATP (R01137, EC 2.7.4.6). Catalysed by nucleoside-diphosphate kinase: FGE20_00885.
3. New starting compound: GDP => dGDP. dGDP + Thioredoxin disulfide + H2O <=> GDP + Thioredoxin (R02019, EC 1.17.4.1). Catalysed by ribonucleoside-diphosphate reductase alpha chain: FGE20_02680, FGE20_08970; ribonucleoside-diphosphate reductase beta chain: FGE20_02685.
4. dGDP => dGTP. ATP + dGDP <=> ADP + dGTP (R01857, EC 2.7.4.6). Catalysed by nucleoside-diphosphate kinase: FGE20_00885.
5. New starting compound: CDP => dCDP. dCDP + Thioredoxin disulfide + H2O <=> Thioredoxin + CDP (R02024, EC 1.17.4.1). Catalysed by ribonucleoside-diphosphate reductase alpha chain: FGE20_02680, FGE20_08970; ribonucleoside-diphosphate reductase beta chain: FGE20_02685.
6. dCDP <=> dCTP. ATP + dCDP <=> ADP + dCTP (R02326, EC 2.7.4.6). Catalysed by nucleoside-diphosphate kinase: FGE20_00885.
7. New starting compound: UDP => dUDP. dUDP + Thioredoxin disulfide + H2O <=> Thioredoxin + UDP (R02018, EC 1.17.4.1). Catalysed by ribonucleoside-diphosphate reductase alpha chain: FGE20_02680, FGE20_08970; ribonucleoside-diphosphate reductase beta chain: FGE20_02685.
8. dUDP <=> dUTP. ATP + dUDP <=> ADP + dUTP (R02331, EC 2.7.4.6). Catalysed by nucleoside-diphosphate kinase: FGE20_00885.

## Pyrimidine deoxyribonucleotide biosynthesis, UDP => dTTP (module M00938, partly present)
1. UDP => dUDP. Reaction R02018 (FGE20_02680, FGE20_08970, FGE20_02685), as in step 7 of module M00053.
2. dUDP <=> dUTP. Reaction R02331 (FGE20_00885), as in step 8 of module M00053.
3. dUTP => dUMP. Reaction R02100. No gene is listed for this step.
4. dUMP => dTMP. dUMP + 5,10-Methylenetetrahydrofolate <=> Dihydrofolate + dTMP (R02101, EC 2.1.1.45). Catalysed by thymidylate synthase: FGE20_02905.
5. dTMP => dTDP. Reaction R02094. No gene is listed for this step.
6. dTDP <=> dTTP. ATP + dTDP <=> ADP + dTTP (R02093, EC 2.7.4.6). Catalysed by nucleoside-diphosphate kinase: FGE20_00885.

## Further reactions
  L-Glutamine => Carbamoyl phosphate. 2 ATP + L-Glutamine + HCO3- + H2O <=> 2 ADP + Orthophosphate + L-Glutamate + Carbamoyl phosphate (R00575, EC 6.3.5.5). Catalysed by carbamoyl-phosphate synthase large subunit: carB (FGE20_08570); carbamoyl-phosphate synthase small subunit: carA (FGE20_08575).
  Carbamoyl phosphate => N-Carbamoyl-L-aspartate. Carbamoyl phosphate + L-Aspartate <=> Orthophosphate + N-Carbamoyl-L-aspartate (R01397, EC 2.1.3.2). Catalysed by aspartate carbamoyltransferase catalytic subunit: FGE20_08580.
  N-Carbamoyl-L-aspartate <=> (S)-Dihydroorotate. (S)-Dihydroorotate + H2O <=> N-Carbamoyl-L-aspartate (R01993, EC 3.5.2.3). Catalysed by dihydroorotase: FGE20_03035.
  (S)-Dihydroorotate <=> Orotate. (S)-Dihydroorotate + Quinone <=> Orotate + Hydroquinone (R01868, EC 1.3.5.2). Catalysed by dihydroorotate dehydrogenase: FGE20_08160.
  Orotate + 5-Phospho-alpha-D-ribose 1-diphosphate <=> Orotidine 5'-phosphate. Orotidine 5'-phosphate + Diphosphate <=> Orotate + 5-Phospho-alpha-D-ribose 1-diphosphate (R01870, EC 2.4.2.10). Catalysed by uridine monophosphate synthetase: FGE20_10495.
  Orotidine 5'-phosphate => UMP. Orotidine 5'-phosphate <=> UMP + CO2 (R00965, EC 4.1.1.23). Catalysed by uridine monophosphate synthetase: FGE20_10495.
  Uracil => UMP. UMP + Diphosphate <=> Uracil + 5-Phospho-alpha-D-ribose 1-diphosphate (R00966, EC 2.4.2.9). Catalysed by uracil phosphoribosyltransferase: FGE20_03010.
  UMP => Uridine. UMP + H2O <=> Uridine + Orthophosphate (R00963, EC 3.1.3.5). Catalysed by 5'/3'-nucleotidase: surE (FGE20_10740).
  Uridine => UMP. ATP + Uridine <=> ADP + UMP (R00964, EC 2.7.1.48). Catalysed by uridine kinase: FGE20_00635.
  Uridine => UMP. UTP + Uridine <=> UDP + UMP (R00967). Catalysed by uridine kinase: FGE20_00635.
  Uridine => UMP. GTP + Uridine <=> GDP + UMP (R00968, EC 2.7.1.48). Catalysed by uridine kinase: FGE20_00635.
  Uridine => UMP. ITP + Uridine <=> IDP + UMP (R00970). Catalysed by uridine kinase: FGE20_00635.
  Uridine <=> Uracil. Uridine + Orthophosphate <=> Uracil + alpha-D-Ribose 1-phosphate (R01876, EC 2.4.2.3). Catalysed by uridine phosphorylase: FGE20_00915.
  Uridine => UMP. dGTP + Uridine <=> dGDP + UMP (R01880). Catalysed by uridine kinase: FGE20_00635.
  Uridine => UMP. dTTP + Uridine <=> dTDP + UMP (R02097). Catalysed by uridine kinase: FGE20_00635.
  Uridine => UMP. dCTP + Uridine <=> dCDP + UMP (R02327). Catalysed by uridine kinase: FGE20_00635.
  Uridine => UMP. dUTP + Uridine <=> dUDP + UMP (R02332). Catalysed by uridine kinase: FGE20_00635.
  dUMP => Deoxyuridine. dUMP + H2O <=> Deoxyuridine + Orthophosphate (R02102, EC 3.1.3.5). Catalysed by 5'/3'-nucleotidase: surE.
  Deoxyuridine => dUMP. ATP + Deoxyuridine <=> ADP + dUMP (R02099, EC 2.7.1.21). Catalysed by thymidine kinase: FGE20_04940.
  Deoxyuridine <=> Uracil. Deoxyuridine + Orthophosphate <=> Uracil + 2-Deoxy-D-ribose 1-phosphate (R02484, EC 2.4.2.3). Catalysed by uridine phosphorylase: FGE20_00915.
  dTMP => Thymidine. dTMP + H2O <=> Thymidine + Orthophosphate (R01569, EC 3.1.3.5). Catalysed by 5'/3'-nucleotidase: surE.
  Thymidine => dTMP. ATP + Thymidine <=> ADP + dTMP (R01567, EC 2.7.1.21). Catalysed by thymidine kinase: FGE20_04940.
  dTTP => dTMP. dTTP + H2O <=> dTMP + Diphosphate (R11323, EC 3.6.1.-). Catalysed by nucleoside triphosphate pyrophosphatase: maf (FGE20_05085).
  UTP => UMP. UTP + H2O <=> UMP + Diphosphate (R00662, EC 3.6.1.-). Catalysed by nucleoside triphosphate pyrophosphatase: maf.
  CTP => CMP. CTP + H2O <=> CMP + Diphosphate (R00515, EC 3.6.1.-). Catalysed by nucleoside triphosphate pyrophosphatase: maf.
  Cytidine => CMP. ATP + Cytidine <=> ADP + CMP (R00513, EC 2.7.1.48). Catalysed by uridine kinase: FGE20_00635.
  CMP => Cytidine. CMP + H2O <=> Cytidine + Orthophosphate (R00511, EC 3.1.3.5). Catalysed by 5'/3'-nucleotidase: surE.
  Cytidine => CMP. UTP + Cytidine <=> UDP + CMP (R00516). Catalysed by uridine kinase: FGE20_00635.
  CMP <=> CDP. ATP + CMP <=> ADP + CDP (R00512, EC 2.7.4.25). Catalysed by CMP/dCMP kinase: FGE20_01745.
  dCMP => dUMP. dCMP + H2O <=> dUMP + Ammonia (R01663, EC 3.5.4.12). Catalysed by dCMP deaminase: FGE20_04185.
  dCMP => Deoxycytidine. dCMP + H2O <=> Deoxycytidine + Orthophosphate (R01664, EC 3.1.3.5). Catalysed by 5'/3'-nucleotidase: surE.
  Deoxycytidine => dCMP. ATP + Deoxycytidine <=> ADP + dCMP (R01666, EC 2.7.1.74). Catalysed by deoxyadenosine/deoxycytidine kinase: FGE20_09475.
  dCMP <=> dCDP. ATP + dCMP <=> ADP + dCDP (R01665, EC 2.7.4.25). Catalysed by CMP/dCMP kinase: FGE20_01745.
  2'-Deoxy-5-hydroxymethylcytidine-5'-diphosphate => 2'-Deoxy-5-hydroxymethylcytidine-5'-triphosphate. 2'-Deoxy-5-hydroxymethylcytidine-5'-diphosphate + ATP <=> 2'-Deoxy-5-hydroxymethylcytidine-5'-triphosphate + ADP (R00139, EC 2.7.4.6). Catalysed by nucleoside-diphosphate kinase: FGE20_00885.
  Deoxycytidine => Deoxyuridine. Deoxycytidine + H2O <=> Deoxyuridine + Ammonia (R02485, EC 3.5.4.5). Catalysed by cytidine deaminase: cdd (FGE20_08885).
  Cytidine => CMP. GTP + Cytidine <=> GDP + CMP (R00517, EC 2.7.1.48). Catalysed by uridine kinase: FGE20_00635.
  Cytidine => CMP. dATP + Cytidine <=> dADP + CMP (R01548). Catalysed by uridine kinase: FGE20_00635.
  Cytidine => Uridine. Cytidine + H2O <=> Uridine + Ammonia (R01878, EC 3.5.4.5). Catalysed by cytidine deaminase: cdd.
  Cytidine => CMP. dGTP + Cytidine <=> dGDP + CMP (R02091). Catalysed by uridine kinase: FGE20_00635.
  Cytidine => CMP. dCTP + Cytidine <=> dCDP + CMP (R02371). Catalysed by uridine kinase: FGE20_00635.
  Cytidine => CMP. dUTP + Cytidine <=> dUDP + CMP (R02372). Catalysed by uridine kinase: FGE20_00635.
  3'-UMP => Uridine. 3'-UMP + H2O <=> Uridine + Orthophosphate (R01877, EC 3.1.3.6). Catalysed by 5'/3'-nucleotidase: surE.
  3'-CMP => Cytidine. 3'-CMP + H2O <=> Cytidine + Orthophosphate (R02370, EC 3.1.3.6). Catalysed by 5'/3'-nucleotidase: surE.

## Modules complete in this genome
  Pyrimidine ribonucleotide biosynthesis, UMP => UDP/UTP,CDP/CTP (M00052)
  Deoxyribonucleotide biosynthesis, ADP/GDP/CDP/UDP => dATP/dGTP/dCTP/dUTP (M00053)
